# Microbial metabolism in diverse environments - Gallibacterium anatis (part 1 of 2)
KEGG pathway gan01120
Organism: Gallibacterium anatis (Prokaryotes > Bacteria > other Gammaproteobacteria > Gallibacterium)
Derived from the reference map by orthology, which does not show that the pathway is active here.
Class: Pathway map

[Pentose phosphate pathway (Pentose phosphate cycle) (module M00004, complete in this genome)]
1. beta-D-Glucose 6-phosphate <=> D-Glucono-1,5-lactone 6-phosphate. beta-D-Glucose 6-phosphate + NADP+ <=> D-Glucono-1,5-lactone 6-phosphate + NADPH + H+ (R02736, EC 1.1.1.363, 1.1.1.49). Catalysed by glucose-6-phosphate 1-dehydrogenase: UMN179_01651. Alternatively: beta-D-Glucose 6-phosphate + NAD+ <=> D-Glucono-1,5-lactone 6-phosphate + NADH + H+ (R10907, EC 1.1.1.363). Catalysed by glucose-6-phosphate 1-dehydrogenase: UMN179_01651.
2. D-Glucono-1,5-lactone 6-phosphate <=> 6-Phospho-D-gluconate. D-Glucono-1,5-lactone 6-phosphate + H2O <=> 6-Phospho-D-gluconate (R02035, EC 3.1.1.31). Catalysed by 6-phosphogluconolactonase: UMN179_01650.
3. 6-Phospho-D-gluconate <=> D-Ribulose 5-phosphate. 6-Phospho-D-gluconate + NADP+ <=> D-Ribulose 5-phosphate + CO2 + NADPH + H+ (R01528, EC 1.1.1.44). Catalysed by 6-phosphogluconate dehydrogenase: UMN179_01647. Alternatively: 6-Phospho-D-gluconate + NAD+ <=> D-Ribulose 5-phosphate + CO2 + NADH + H+ (R10221, EC 1.1.1.343). Catalysed by 6-phosphogluconate dehydrogenase: UMN179_01647.
4. D-Ribulose 5-phosphate <=> D-Xylulose 5-phosphate (R01529, EC 5.1.3.1). Catalysed by ribulose-phosphate 3-epimerase: UMN179_01674.
5. From the product of step 3: D-Ribulose 5-phosphate <=> D-Ribose 5-phosphate. D-Ribose 5-phosphate <=> D-Ribulose 5-phosphate (R01056, EC 5.3.1.6). Catalysed by ribose 5-phosphate isomerase A: UMN179_01294; ribose 5-phosphate isomerase B: UMN179_01124.
6. D-Ribose 5-phosphate + D-Xylulose 5-phosphate <=> Sedoheptulose 7-phosphate + D-Glyceraldehyde 3-phosphate. Sedoheptulose 7-phosphate + D-Glyceraldehyde 3-phosphate <=> D-Ribose 5-phosphate + D-Xylulose 5-phosphate (R01641, EC 2.2.1.1). Catalysed by transketolase: UMN179_01177, UMN179_01178, UMN179_01814.
7. Sedoheptulose 7-phosphate + D-Glyceraldehyde 3-phosphate <=> D-Erythrose 4-phosphate + D-Fructose 6-phosphate (R08575, EC 2.2.1.2). Catalysed by transaldolase: UMN179_01918.
8. D-Erythrose 4-phosphate + D-Xylulose 5-phosphate <=> D-Fructose 6-phosphate + D-Glyceraldehyde 3-phosphate. D-Fructose 6-phosphate + D-Glyceraldehyde 3-phosphate <=> D-Erythrose 4-phosphate + D-Xylulose 5-phosphate (R01067, EC 2.2.1.1). Catalysed by transketolase: UMN179_01177, UMN179_01178, UMN179_01814.
9. D-Fructose 6-phosphate <=> alpha-D-Glucose 6-phosphate. alpha-D-Glucose 6-phosphate <=> D-Fructose 6-phosphate (R13199, EC 5.3.1.9). Catalysed by glucose-6-phosphate isomerase: UMN179_00695.
10. alpha-D-Glucose 6-phosphate <=> beta-D-Glucose 6-phosphate (R02739, EC 5.1.3.15, 5.3.1.9). Catalysed by glucose-6-phosphate 1-epimerase: UMN179_02229; glucose-6-phosphate isomerase: UMN179_00695.

[Methylcitrate cycle (module M00982, complete in this genome)]
1. Oxaloacetate + Propanoyl-CoA <=> 2-Methylcitrate. 2-Methylcitrate + CoA <=> Propanoyl-CoA + Oxaloacetate + H2O (R00931, EC 2.3.3.5). Catalysed by 2-methylcitrate synthase: UMN179_00523.
2. 2-Methylcitrate <=> 2-Methyl-trans-aconitate. 2-Methylcitrate <=> 2-Methyl-trans-aconitate + H2O (R11263, EC 4.2.1.117). Catalysed by 2-methylcitrate dehydratase (2-methyl-trans-aconitate forming): UMN179_00522.
3. 2-Methyl-trans-aconitate <=> (Z)-But-2-ene-1,2,3-tricarboxylate (R11264, EC 5.3.3.-). Catalysed by 2-methylaconitate isomerase: UMN179_00521.
4. (Z)-But-2-ene-1,2,3-tricarboxylate <=> (2S,3R)-3-Hydroxybutane-1,2,3-tricarboxylate. (2S,3R)-3-Hydroxybutane-1,2,3-tricarboxylate <=> (Z)-But-2-ene-1,2,3-tricarboxylate + H2O (R04425, EC 4.2.1.99). Catalysed by aconitate hydratase 2 / 2-methylisocitrate dehydratase: UMN179_01929.
5. (2S,3R)-3-Hydroxybutane-1,2,3-tricarboxylate <=> Succinate. (2S,3R)-3-Hydroxybutane-1,2,3-tricarboxylate <=> Pyruvate + Succinate (R00409, EC 4.1.3.30). Catalysed by methylisocitrate lyase: UMN179_00524.
6. Succinate <=> Fumarate. Quinone + Succinate <=> Hydroquinone + Fumarate (R02164, EC 1.3.5.1). Catalysed by succinate dehydrogenase flavoprotein subunit: UMN179_00762; succinate dehydrogenase iron-sulfur subunit: UMN179_00761; succinate dehydrogenase subunit C: UMN179_00760; succinate dehydrogenase subunit D: UMN179_00759.
7. Fumarate <=> (S)-Malate. (S)-Malate <=> Fumarate + H2O (R01082, EC 4.2.1.2). Catalysed by fumarate hydratase, class II: UMN179_00075.
8. (S)-Malate <=> Oxaloacetate. (S)-Malate + NAD+ <=> Oxaloacetate + NADH + H+ (R00342, EC 1.1.1.37). Catalysed by malate dehydrogenase: UMN179_00272.

[Galacturonate degradation, bacteria, galacturonate => pyruvate + glyceraldehyde-3P (module M00631, complete in this genome)]
1. D-Galacturonate <=> D-Tagaturonate (R01983, EC 5.3.1.12). Catalysed by glucuronate isomerase: UMN179_01772.
2. D-Tagaturonate <=> D-Altronate. D-Altronate + NAD+ <=> D-Tagaturonate + NADH + H+ (R02555, EC 1.1.1.58). Catalysed by tagaturonate reductase: UMN179_00486.
3. D-Altronate <=> 2-Dehydro-3-deoxy-D-gluconate. D-Altronate <=> 2-Dehydro-3-deoxy-D-gluconate + H2O (R01540, EC 4.2.1.7). Catalysed by altronate hydrolase: UMN179_00487.
4. 2-Dehydro-3-deoxy-D-gluconate <=> 2-Dehydro-3-deoxy-6-phospho-D-gluconate. ATP + 2-Dehydro-3-deoxy-D-gluconate <=> ADP + 2-Dehydro-3-deoxy-6-phospho-D-gluconate (R01541, EC 2.7.1.45). Catalysed by 2-dehydro-3-deoxygluconokinase: UMN179_01420, UMN179_01693.
5. 2-Dehydro-3-deoxy-6-phospho-D-gluconate <=> Pyruvate + D-Glyceraldehyde 3-phosphate. 2-Dehydro-3-deoxy-6-phospho-D-gluconate <=> D-Glyceraldehyde 3-phosphate + Pyruvate (R05605, EC 4.1.2.14). Catalysed by 2-dehydro-3-deoxyphosphogluconate aldolase / (4S)-4-hydroxy-2-oxoglutarate aldolase: UMN179_01115.

[Phosphate acetyltransferase-acetate kinase pathway, acetyl-CoA => acetate (module M00579, complete in this genome)]
1. Acetyl-CoA <=> Acetyl phosphate. Acetyl-CoA + Orthophosphate <=> CoA + Acetyl phosphate (R00230, EC 2.3.1.8). Catalysed by phosphate acetyltransferase: UMN179_02477.
2. Acetyl phosphate <=> Acetate. ATP + Acetate <=> ADP + Acetyl phosphate (R00315, EC 2.7.2.1). Catalysed by acetate kinase: UMN179_02476.

[Reductive pentose phosphate cycle (Calvin cycle) (module M00165, partly present)]
1. CO2 + D-Ribulose 1,5-bisphosphate <=> 3-Phospho-D-glycerate. Reaction R00024. No gene is listed for this step.
2. 3-Phospho-D-glycerate <=> 3-Phospho-D-glyceroyl phosphate. ATP + 3-Phospho-D-glycerate <=> ADP + 3-Phospho-D-glyceroyl phosphate (R01512, EC 2.7.2.3). Catalysed by phosphoglycerate kinase: UMN179_01127.
3. 3-Phospho-D-glyceroyl phosphate <=> D-Glyceraldehyde 3-phosphate. D-Glyceraldehyde 3-phosphate + Orthophosphate + NAD+ <=> 3-Phospho-D-glyceroyl phosphate + NADH + H+ (R01061, EC 1.2.1.12). Catalysed by glyceraldehyde 3-phosphate dehydrogenase (phosphorylating): UMN179_00765.
4. D-Glyceraldehyde 3-phosphate <=> Glycerone phosphate (R01015, EC 5.3.1.1). Catalysed by triosephosphate isomerase (TIM): UMN179_00679.
5. D-Glyceraldehyde 3-phosphate + Glycerone phosphate <=> D-Fructose 1,6-bisphosphate. D-Fructose 1,6-bisphosphate <=> Glycerone phosphate + D-Glyceraldehyde 3-phosphate (R01068, EC 4.1.2.13). Catalysed by fructose-bisphosphate aldolase, class II: UMN179_01128.
6. D-Fructose 1,6-bisphosphate <=> D-Fructose 6-phosphate. D-Fructose 1,6-bisphosphate + H2O <=> D-Fructose 6-phosphate + Orthophosphate (R00762, EC 3.1.3.11). Catalysed by fructose-1,6-bisphosphatase II: UMN179_01376; fructose-1,6-bisphosphatase I: UMN179_02272.
7. D-Fructose 6-phosphate + D-Glyceraldehyde 3-phosphate <=> D-Erythrose 4-phosphate + D-Xylulose 5-phosphate. Reaction R01067 (UMN179_01177, UMN179_01178, UMN179_01814), as in step 8 of module M00004.
8. D-Erythrose 4-phosphate + Glycerone phosphate <=> Sedoheptulose 1,7-bisphosphate. Sedoheptulose 1,7-bisphosphate <=> Glycerone phosphate + D-Erythrose 4-phosphate (R01829, EC 4.1.2.13). Catalysed by fructose-bisphosphate aldolase, class II: UMN179_01128.
9. From the product of step 7: D-Erythrose 4-phosphate + D-Fructose 6-phosphate <=> Sedoheptulose 7-phosphate + D-Glyceraldehyde 3-phosphate. Reaction R08575 (UMN179_01918), as in step 7 of module M00004.
10. From the product of step 8: Sedoheptulose 1,7-bisphosphate <=> Sedoheptulose 7-phosphate. Reaction R01845. No gene is listed for this step.
11. Sedoheptulose 7-phosphate + D-Glyceraldehyde 3-phosphate <=> D-Ribose 5-phosphate + D-Xylulose 5-phosphate. Reaction R01641 (UMN179_01177, UMN179_01178, UMN179_01814), as in step 6 of module M00004.
12. D-Ribose 5-phosphate <=> D-Ribulose 5-phosphate. Reaction R01056 (UMN179_01294, UMN179_01124), as in step 5 of module M00004.
13. From the product of step 11: D-Xylulose 5-phosphate <=> D-Ribulose 5-phosphate. Reaction R01529 (UMN179_01674), as in step 4 of module M00004.
14. D-Ribulose 5-phosphate <=> D-Ribulose 1,5-bisphosphate. Reaction R01523. No gene is listed for this step.

[Reductive citrate cycle (Arnon-Buchanan cycle) (module M00173, partly present)]
1. Acetyl-CoA <=> Pyruvate. Reaction R01196 or R10866. No gene is listed for this step.
2. Pyruvate <=> Phosphoenolpyruvate. Reaction R00199 or R00206. No gene is listed for this step.
3. Phosphoenolpyruvate <=> Oxaloacetate. Orthophosphate + Oxaloacetate <=> H2O + Phosphoenolpyruvate + CO2 (R00345, EC 4.1.1.31). Catalysed by phosphoenolpyruvate carboxylase: UMN179_02233.
4. Oxaloacetate <=> (S)-Malate. Reaction R00342 (UMN179_00272), as in step 8 of module M00982.
5. (S)-Malate <=> Fumarate. Reaction R01082 (UMN179_00075), as in step 7 of module M00982.
6. Fumarate <=> Succinate. Reaction R02164 (UMN179_00762, UMN179_00761, UMN179_00760, UMN179_00759), as in step 6 of module M00982.
7. Succinate <=> Succinyl-CoA. ATP + Succinate + CoA <=> ADP + Orthophosphate + Succinyl-CoA (R00405, EC 6.2.1.5). Catalysed by succinyl-CoA synthetase alpha subunit: UMN179_00393; succinyl-CoA synthetase beta subunit: UMN179_00394.
8. Succinyl-CoA <=> 2-Oxoglutarate. Reaction R01197. No gene is listed for this step.
9. 2-Oxoglutarate <=> Isocitrate. Isocitrate + NADP+ <=> 2-Oxoglutarate + CO2 + NADPH + H+ (R00267, EC 1.1.1.42). Catalysed by isocitrate dehydrogenase: UMN179_00516.
10. Isocitrate <=> cis-Aconitate. Isocitrate <=> cis-Aconitate + H2O (R01900, EC 4.2.1.3). Catalysed by aconitate hydratase 2 / 2-methylisocitrate dehydratase: UMN179_01929.
11. cis-Aconitate <=> Citrate. Citrate <=> cis-Aconitate + H2O (R01325, EC 4.2.1.3). Catalysed by aconitate hydratase 2 / 2-methylisocitrate dehydratase: UMN179_01929.
12. Citrate <=> (3S)-Citryl-CoA. Reaction R01322. No gene is listed for this step.
13. (3S)-Citryl-CoA <=> Oxaloacetate + Acetyl-CoA. Reaction R00354. No gene is listed for this step.

[Formaldehyde assimilation, serine pathway (module M00346, partly present)]
1. Glycine <=> L-Serine. 5,10-Methylenetetrahydrofolate + Glycine + H2O <=> Tetrahydrofolate + L-Serine (R00945, EC 2.1.2.1). Catalysed by glycine hydroxymethyltransferase: UMN179_00690.
2. L-Serine <=> Hydroxypyruvate. Reaction R00588. No gene is listed for this step.
3. Hydroxypyruvate <=> D-Glycerate. D-Glycerate + NAD+ <=> Hydroxypyruvate + NADH + H+ (R01388, EC 1.1.1.29, 1.1.1.81). Catalysed by glycerate dehydrogenase: UMN179_02222; glyoxylate/hydroxypyruvate/2-ketogluconate reductase: UMN179_01694.
4. D-Glycerate <=> 2-Phospho-D-glycerate. D-Glycerate + ATP <=> 2-Phospho-D-glycerate + ADP (R08572, EC 2.7.1.165). Catalysed by glycerate 2-kinase: UMN179_01945.
5. 2-Phospho-D-glycerate <=> Phosphoenolpyruvate. 2-Phospho-D-glycerate <=> Phosphoenolpyruvate + H2O (R00658, EC 4.2.1.11). Catalysed by enolase 1/2/3: UMN179_01289.
6. Phosphoenolpyruvate <=> Oxaloacetate. Reaction R00345 (UMN179_02233), as in step 3 of module M00173.
7. Oxaloacetate <=> (S)-Malate. Reaction R00342 (UMN179_00272), as in step 8 of module M00982.
8. (S)-Malate <=> L-Malyl-CoA. Reaction R01256. No gene is listed for this step.
9. L-Malyl-CoA <=> Glyoxylate. Reaction R00473. No gene is listed for this step.
10. Glyoxylate <=> Glycine. Reaction R00588. No gene is listed for this step.

[Denitrification, nitrate => nitrogen (module M00529, partly present)]
1. Nitrate <=> Nitrite. Nitrite + Acceptor + H2O <=> Nitrate + Reduced acceptor (R00798, EC 1.7.99.-). Catalysed by nitrate reductase (cytochrome): UMN179_01245; nitrate reductase (cytochrome), electron transfer subunit: UMN179_01248.
  Alternative to step 1: Nitrate => Nitrite. 2 Ferrocytochrome + Nitrate <=> 2 Ferricytochrome + Nitrite + H2O (R03071, EC 1.9.6.1). Catalysed by nitrate reductase (cytochrome): UMN179_01245.
2. Nitrite <=> Nitric oxide. Nitric oxide + H2O + Ferricytochrome c <=> Nitrite + Ferrocytochrome c + H+ (R00783, EC 1.7.2.1). Catalysed by nitrite reductase (NO-forming): UMN179_01765. Alternatively: Nitric oxide + H2O + Oxidized azurin <=> Nitrite + Reduced azurin + H+ (R00785, EC 1.7.2.1). Catalysed by nitrite reductase (NO-forming): UMN179_01765.
3. Nitric oxide <=> Nitrous oxide. 2 Nitric oxide + 2 Ferrocytochrome c + 2 H+ <=> Nitrous oxide + 2 Ferricytochrome c + H2O (R00294, EC 1.7.2.5). Catalysed by nitric oxide reductase subunit B: UMN179_01663.
4. Nitrous oxide <=> Nitrogen. Reaction R02804. No gene is listed for this step.

[Ectoine biosynthesis, aspartate => ectoine (module M00033, partly present)]
1. L-Aspartate <=> 4-Phospho-L-aspartate. ATP + L-Aspartate <=> ADP + 4-Phospho-L-aspartate (R00480, EC 2.7.2.4). Catalysed by aspartate kinase: UMN179_02204; bifunctional aspartokinase / homoserine dehydrogenase 1: UMN179_01888; bifunctional aspartokinase / homoserine dehydrogenase 2: UMN179_00850.
2. 4-Phospho-L-aspartate <=> L-Aspartate 4-semialdehyde. L-Aspartate 4-semialdehyde + Orthophosphate + NADP+ <=> 4-Phospho-L-aspartate + NADPH + H+ (R02291, EC 1.2.1.11). Catalysed by aspartate-semialdehyde dehydrogenase: UMN179_01562.
3. L-Aspartate 4-semialdehyde <=> L-2,4-Diaminobutanoate. L-Glutamate + L-Aspartate 4-semialdehyde <=> 2-Oxoglutarate + L-2,4-Diaminobutanoate (R06977, EC 2.6.1.76). Catalysed by diaminobutyrate-2-oxoglutarate transaminase: UMN179_01756.
4. L-2,4-Diaminobutanoate <=> N(gamma)-Acetyldiaminobutyrate. Reaction R06978. No gene is listed for this step.
5. N(gamma)-Acetyldiaminobutyrate <=> Ectoine. Reaction R06979. No gene is listed for this step.

[Further reactions]
  Acetyl-CoA <=> Malonyl-CoA. ATP + Acetyl-CoA + HCO3- <=> ADP + Orthophosphate + Malonyl-CoA (R00742, EC 6.4.1.2). Catalysed by acetyl-CoA carboxylase, biotin carboxylase subunit: UMN179_01466; acetyl-CoA carboxylase carboxyl transferase subunit alpha: UMN179_02106; acetyl-CoA carboxylase carboxyl transferase subunit beta: UMN179_02441; acetyl-CoA carboxylase biotin carboxyl carrier protein: UMN179_01467.
  3-Hydroxypropionyl-CoA <=> Propenoyl-CoA. 3-Hydroxypropionyl-CoA <=> Propenoyl-CoA + H2O (R03045, EC 4.2.1.17). Catalysed by 3-hydroxyacyl-CoA dehydrogenase / enoyl-CoA hydratase / 3-hydroxybutyryl-CoA epimerase: UMN179_01473.
  Propenoyl-CoA <=> Propanoyl-CoA. Propanoyl-CoA + NADP+ <=> Propenoyl-CoA + NADPH + H+ (R00919, EC 1.3.1.-). Catalysed by acrylyl-CoA reductase (NADPH): UMN179_01183.
  Crotonoyl-CoA <=> (S)-3-Hydroxybutanoyl-CoA. (S)-3-Hydroxybutanoyl-CoA <=> Crotonoyl-CoA + H2O (R03026, EC 4.2.1.17). Catalysed by 3-hydroxyacyl-CoA dehydrogenase / enoyl-CoA hydratase / 3-hydroxybutyryl-CoA epimerase: UMN179_01473.
  (S)-3-Hydroxybutanoyl-CoA <=> Acetoacetyl-CoA. (S)-3-Hydroxybutanoyl-CoA + NAD+ <=> Acetoacetyl-CoA + NADH + H+ (R01975, EC 1.1.1.35). Catalysed by 3-hydroxyacyl-CoA dehydrogenase / enoyl-CoA hydratase / 3-hydroxybutyryl-CoA epimerase: UMN179_01473.
  Acetoacetyl-CoA <=> Acetyl-CoA. 2 Acetyl-CoA <=> CoA + Acetoacetyl-CoA (R00238, EC 2.3.1.16). Catalysed by acetyl-CoA acyltransferase: UMN179_01472.
  Acetaldehyde <=> Acetyl-CoA. Acetaldehyde + CoA + NAD+ <=> Acetyl-CoA + NADH + H+ (R00228, EC 1.2.1.10). Catalysed by acetaldehyde dehydrogenase / alcohol dehydrogenase: UMN179_01404.
  Oxaloacetate + Acetyl-CoA <=> Citrate. Citrate + CoA <=> Acetyl-CoA + H2O + Oxaloacetate (R00351, EC 2.3.3.1, 2.3.3.5). Catalysed by citrate synthase: UMN179_00397; 2-methylcitrate synthase: UMN179_00523.
  Isocitrate <=> Oxalosuccinate. Isocitrate + NADP+ <=> Oxalosuccinate + NADPH + H+ (R01899, EC 1.1.1.42). Catalysed by isocitrate dehydrogenase: UMN179_00516.
  Oxalosuccinate <=> 2-Oxoglutarate. Oxalosuccinate <=> 2-Oxoglutarate + CO2 (R00268, EC 1.1.1.42). Catalysed by isocitrate dehydrogenase: UMN179_00516.
  2-Oxoglutarate <=> L-Glutamate. L-Glutamate + NADP+ + H2O <=> 2-Oxoglutarate + Ammonia + NADPH + H+ (R00248, EC 1.4.1.13, 1.4.1.4). Catalysed by glutamate dehydrogenase (NADP+): UMN179_01912; glutamate synthase (NADPH) large chain: UMN179_00528; glutamate synthase (NADPH) small chain: UMN179_00527.
  5-Oxopentanoate <=> Glutarate. 5-Oxopentanoate + NAD+ + H2O <=> Glutarate + NADH + H+ (R02401, EC 1.2.1.20). Catalysed by succinate-semialdehyde dehydrogenase / glutarate-semialdehyde dehydrogenase: UMN179_01161.
  L-Pipecolate <=> (S)-2,3,4,5-Tetrahydropyridine-2-carboxylate. (S)-2,3,4,5-Tetrahydropyridine-2-carboxylate <=> L-Pipecolate (R08414). Catalysed by L-pipecolate oxidase: UMN179_01970.
  L-2-Aminoadipate 6-semialdehyde <=> L-2-Aminoadipate (R13037). Catalysed by L-aminoadipate-semialdehyde dehydrogenase: UMN179_01968.
  L-2-Aminoadipate <=> 2-Oxoadipate. L-2-Aminoadipate + 2-Oxoglutarate <=> 2-Oxoadipate + L-Glutamate (R01939, EC 2.6.1.39). Catalysed by 2-aminoadipate transaminase: UMN179_01966.
  2-Oxoadipate <=> (R)-2-Hydroxyglutarate. 2-Oxoadipate + Oxygen <=> (R)-2-Hydroxyglutarate + CO2 (R13011, EC 1.13.11.93). Catalysed by 2-oxoadipate dioxygenase/decarboxylase: UMN179_01967.
  (R)-2-Hydroxyglutarate <=> 2-Oxoglutarate (R13036, EC 1.1.-.-). Catalysed by (R)-2-hydroxyglutarate dehydrogenase: UMN179_00072.
  5-Carboxy-2-pentenoyl-CoA <=> (3S)-3-Hydroxyadipyl-CoA. 5-Carboxy-2-pentenoyl-CoA + H2O <=> (3S)-3-Hydroxyadipyl-CoA (R06942, EC 4.2.1.17). Catalysed by 3-hydroxyacyl-CoA dehydrogenase / enoyl-CoA hydratase / 3-hydroxybutyryl-CoA epimerase: UMN179_01473.
  (3S)-3-Hydroxyadipyl-CoA <=> 3-Oxoadipyl-CoA. (3S)-3-Hydroxyadipyl-CoA + NAD+ <=> 3-Oxoadipyl-CoA + NADH + H+ (R06941, EC 1.1.1.35). Catalysed by 3-hydroxyacyl-CoA dehydrogenase / enoyl-CoA hydratase / 3-hydroxybutyryl-CoA epimerase: UMN179_01473.
  3-Oxoadipyl-CoA <=> Succinyl-CoA. Succinyl-CoA + Acetyl-CoA <=> CoA + 3-Oxoadipyl-CoA (R00829, EC 2.3.1.16). Catalysed by acetyl-CoA acyltransferase: UMN179_01472.
  Acetate <=> Acetyl-CoA. ATP + Acetate + CoA <=> AMP + Diphosphate + Acetyl-CoA (R00235, EC 6.2.1.1). Catalysed by acetyl-CoA synthetase: UMN179_00520, UMN179_00525.
  10-Formyltetrahydrofolate <=> 5,10-Methenyltetrahydrofolate. 5,10-Methenyltetrahydrofolate + H2O <=> 10-Formyltetrahydrofolate + H+ (R01655, EC 3.5.4.9). Catalysed by methylenetetrahydrofolate dehydrogenase (NADP+) / methenyltetrahydrofolate cyclohydrolase: UMN179_00436.
  5,10-Methenyltetrahydrofolate <=> 5,10-Methylenetetrahydrofolate. 5,10-Methylenetetrahydrofolate + NADP+ <=> 5,10-Methenyltetrahydrofolate + NADPH (R01220, EC 1.5.1.5). Catalysed by methylenetetrahydrofolate dehydrogenase (NADP+) / methenyltetrahydrofolate cyclohydrolase: UMN179_00436.
  5,10-Methylenetetrahydrofolate <=> 5-Methyltetrahydrofolate. 5-Methyltetrahydrofolate + NAD+ <=> 5,10-Methylenetetrahydrofolate + NADH + H+ (R07168, EC 1.5.1.54). Catalysed by methylenetetrahydrofolate reductase (NADH): UMN179_00139.
  (2R)-3-Sulfolactate <=> 3-Sulfopyruvate. (2R)-3-Sulfolactate + NAD+ <=> 3-Sulfopyruvate + NADH + H+ (R07136, EC 1.1.1.37). Catalysed by malate dehydrogenase: UMN179_00272.
  Ascorbate <=> L-Ascorbate 6-phosphate. Protein N(pi)-phospho-L-histidine + Ascorbate <=> Protein histidine + L-Ascorbate 6-phosphate (R07671, EC 2.7.1.194). Catalysed by ascorbate PTS system EIIA or EIIAB component: UMN179_01181; ascorbate PTS system EIIB component: UMN179_01180; ascorbate PTS system EIIC component: UMN179_01179.
  3-Oxopropanoate <=> Acetyl-CoA. 3-Oxopropanoate + CoA + NAD+ <=> Acetyl-CoA + CO2 + NADH + H+ (R00705, EC 1.2.1.18, 1.2.1.27). Catalysed by malonate-semialdehyde dehydrogenase (acetylating) / methylmalonate-semialdehyde dehydrogenase: UMN179_01458.
  3-Oxopropanoate <=> Acetyl-CoA. 3-Oxopropanoate + CoA + NADP+ <=> Acetyl-CoA + CO2 + NADPH + H+ (R00706, EC 1.2.1.18). Catalysed by malonate-semialdehyde dehydrogenase (acetylating) / methylmalonate-semialdehyde dehydrogenase: UMN179_01458.
  D-Fructose 6-phosphate <=> D-Fructose 1,6-bisphosphate. ATP + D-Fructose 6-phosphate <=> ADP + D-Fructose 1,6-bisphosphate (R00756, EC 2.7.1.11). Catalysed by 6-phosphofructokinase 1: UMN179_02076.
  6-Phospho-D-gluconate <=> 2-Dehydro-3-deoxy-6-phospho-D-gluconate. 6-Phospho-D-gluconate <=> 2-Dehydro-3-deoxy-6-phospho-D-gluconate + H2O (R02036, EC 4.2.1.12). Catalysed by phosphogluconate dehydratase: UMN179_00741.
  Oxaloacetate <=> Phosphoenolpyruvate. ATP + Oxaloacetate <=> ADP + Phosphoenolpyruvate + CO2 (R00341, EC 4.1.1.49). Catalysed by phosphoenolpyruvate carboxykinase (ATP): UMN179_00979.
  (S)-Malate <=> Pyruvate + CO2. (S)-Malate + NADP+ <=> Pyruvate + CO2 + NADPH + H+ (R00216, EC 1.1.1.40). Catalysed by malate dehydrogenase (oxaloacetate-decarboxylating)(NADP+): UMN179_00591.
  Nitrite <=> Ammonia. Ammonia + 2 H2O + 6 Ferricytochrome c <=> Nitrite + 6 Ferrocytochrome c + 6 H+ (R05712, EC 1.7.2.2). Catalysed by nitrite reductase (cytochrome c-552): UMN179_01708.
  Acetaldehyde <=> Acetate. Acetaldehyde + NAD+ + H2O <=> Acetate + NADH + H+ (R00710, EC 1.2.1.3). Catalysed by aldehyde dehydrogenase (NAD+): UMN179_01656.
  Glycolate <=> Glyoxylate. Glycolate + NADP+ <=> Glyoxylate + NADPH + H+ (R00465, EC 1.1.1.79). Catalysed by glyoxylate/hydroxypyruvate/2-ketogluconate reductase: UMN179_01694.
  Glycolate <=> Glyoxylate. Glycolate + NAD+ <=> Glyoxylate + NADH + H+ (R00717, EC 1.1.1.29). Catalysed by glycerate dehydrogenase: UMN179_02222.
